Ralstonia_solanacearum_GMI1000_SEED_model (cdanielmachado/carveme_paper): Transport
Organism: Ralstonia pseudosolanacearum GMI1000
124 reactions and 168 genes.
The model file names no subsystems; reactions are grouped by the subsystem or pathway that their identifiers have in BiGG, VMH, KEGG or MetaCyc, so a group may be only a fragment of its pathway.

reaction | equation | compartment | EC | gene rule | PMID
Transport of dicarboxylates extracellular | H+ [extracellular_0] + Fumarate [extracellular_0] ⇌ H+ [cytosol_0] + Fumarate [cytosol_0] | several | 2.A.56.-.- | RS_RS12585 or RS_RS10870 | -
Fumarate transport via proton symport (2 H) | 2 H+ [extracellular_0] + Fumarate [extracellular_0] ⇌ 2 H+ [cytosol_0] + Fumarate [cytosol_0] | several | - | RS_RS01625 | -
nitrite transport in via proton symport reversible | H+ [extracellular_0] + Nitrite [extracellular_0] ⇌ H+ [cytosol_0] + Nitrite [cytosol_0] | several | - | RS_RS23040 | -
Nitrate reductase (Menaquinol-8) | 2 H+ [cytosol_0] + Nitrate [cytosol_0] + Menaquinol 8 [cytosol_0] ⇌ H2O [cytosol_0] + 2 H+ [extracellular_0] + Nitrite [cytosol_0] + Menaquinone 8 [cytosol_0] | several | - | (RS_RS23035 or RS_RS23025) or RS_RS23020 or (RS_RS21830 and RS_RS21820 and RS_RS21815 and RS_RS21825) | -
hydrogenase (ubiquinone-8: 2 protons) | 2 H+ [cytosol_0] + H2 [cytosol_0] + Ubiquinone-8 [cytosol_0] → 2 H+ [extracellular_0] + Ubiquinol-8 [cytosol_0] | several | 1.18.99.1 | unknown genes and (WP_011004526.1 or RS_RS22960 or RS_RS23135) and unknown genes | -
Transport of succinate extracellular | Succinate [extracellular_0] + H+ [extracellular_0] ⇌ Succinate [cytosol_0] + H+ [cytosol_0] | several | 2.A.56.-.- | RS_RS12585 or RS_RS10870 | -
succinate transport via proton symport (2 H) | Succinate [extracellular_0] + 2 H+ [extracellular_0] ⇌ Succinate [cytosol_0] + 2 H+ [cytosol_0] | several | - | RS_RS01625 | -
L-methionine R-oxide transport via ABC system | H2O [cytosol_0] + ATP [cytosol_0] + L-methionine R-oxide [extracellular_0] → ADP [cytosol_0] + Phosphate [cytosol_0] + H+ [cytosol_0] + L-methionine R-oxide [cytosol_0] | several | - | (RS_RS16970 or RS_RS04585) and RS_RS04580 and unknown gene | -
Lead (Pb+2) ABC transporter | H2O [cytosol_0] + ATP [cytosol_0] + Pb [cytosol_0] → ADP [cytosol_0] + Phosphate [cytosol_0] + H+ [cytosol_0] + Pb [extracellular_0] | several | - | RS_RS16775 or RS_RS18680 | -
D xylose transport via ABC system | H2O [cytosol_0] + ATP [cytosol_0] + Xylose [extracellular_0] → ADP [cytosol_0] + Phosphate [cytosol_0] + H+ [cytosol_0] + Xylose [cytosol_0] | several | - | RS_RS24955 and RS_RS24945 and RS_RS24950 | -
oligopeptide transporting ATPase | H2O [cytosol_0] + ATP [cytosol_0] + L-alanylglycine [extracellular_0] → ADP [cytosol_0] + Phosphate [cytosol_0] + H+ [cytosol_0] + L-alanylglycine [cytosol_0] | several | 3.6.3.23, 3.A.1.5.- | RS_RS09525 | -
Dipeptide transport via ABC system (ala-thr) | H2O [cytosol_0] + ATP [cytosol_0] + ala-L-Thr-L [extracellular_0] → ADP [cytosol_0] + Phosphate [cytosol_0] + H+ [cytosol_0] + ala-L-Thr-L [cytosol_0] | several | 3.A.1.5.- | RS_RS09525 | -
phosphate ABC transporter permease protein | PPi [cytosol_0] + H+ [cytosol_0] → PPi [extracellular_0] + H+ [extracellular_0] | several | - | RS_RS06585 | -
Dipeptide transport via ABC system (ala-glu) | H2O [cytosol_0] + ATP [cytosol_0] + ala-L-glu-L [extracellular_0] → ADP [cytosol_0] + Phosphate [cytosol_0] + H+ [cytosol_0] + ala-L-glu-L [cytosol_0] | several | 3.A.1.5.- | RS_RS09525 | -
salicin transport via PEP:Pyr PTS | Phosphoenolpyruvate [cytosol_0] + Salicin [extracellular_0] ⇌ Pyruvate [cytosol_0] + Salicin-6P [cytosol_0] | several | - | unknown genes and (RS_RS01715 or RS_RS23335 or RS_RS14310) | -
D-glucosamine transport via PEP:Pyr PTS | Phosphoenolpyruvate [cytosol_0] + GLUM [extracellular_0] ⇌ Pyruvate [cytosol_0] + D-Glucosamine phosphate [cytosol_0] | several | - | (RS_RS14310 or RS_RS01715 or RS_RS23335) and unknown gene | -
D-fructose transport via PEP:Pyr PTS | Phosphoenolpyruvate [cytosol_0] + D-Fructose [extracellular_0] ⇌ Pyruvate [cytosol_0] + D-fructose-1-phosphate [cytosol_0] | several | - | unknown gene and RS_RS14320 and RS_RS14320 and unknown gene and (RS_RS23335 or RS_RS01715 or RS_RS14310) | -
mannitol transport via PEP:Pyr PTS | Phosphoenolpyruvate [cytosol_0] + D-Mannitol [extracellular_0] ⇌ Pyruvate [cytosol_0] + D-mannitol-1-phosphate [cytosol_0] | several | - | unknown genes and (RS_RS14310 or RS_RS01715 or RS_RS23335) and unknown genes | -
maltose transport via PEP:Pyr PTS | Phosphoenolpyruvate [cytosol_0] + Maltose [extracellular_0] ⇌ Pyruvate [cytosol_0] + maltose-6-phosphate [cytosol_0] | several | - | RS_RS23340 or (unknown gene and (RS_RS14310 or RS_RS23335 or RS_RS01715) and unknown genes | -
sucrose transport via PEP:Pyr PTS | Phosphoenolpyruvate [cytosol_0] + Sucrose [extracellular_0] ⇌ Pyruvate [cytosol_0] + 6-Phosphosucrose [cytosol_0] | several | - | RS_RS23350 and RS_RS23350 and unknown gene and (RS_RS01715 or RS_RS23335 or RS_RS14310) | -
Galactitol transport via PEP:Pyr PTS | Phosphoenolpyruvate [cytosol_0] + Dulcose [extracellular_0] ⇌ Pyruvate [cytosol_0] + Galactitol 1-phosphate [cytosol_0] | several | - | unknown genes and (RS_RS14310 or RS_RS01715 or RS_RS23335) and unknown genes | -
N-Acetyl-D-glucosamine transport via PEP:Pyr PTS | Phosphoenolpyruvate [cytosol_0] + N-Acetyl-D-glucosamine [extracellular_0] ⇌ Pyruvate [cytosol_0] + N-Acetyl-D-glucosamine 6-phosphate [cytosol_0] | several | - | (RS_RS01715 or RS_RS23335 or RS_RS14310) and unknown genes | -
arbutin transport via PEP:Pyr PTS | Phosphoenolpyruvate [cytosol_0] + Ursin [extracellular_0] ⇌ Pyruvate [cytosol_0] + Arbutin-6P [cytosol_0] | several | - | unknown genes and (RS_RS23335 or RS_RS01715 or RS_RS14310) and unknown genes | -
D-sorbitol transport via PEP:Pyr PTS | Phosphoenolpyruvate [cytosol_0] + Sorbitol [extracellular_0] ⇌ Pyruvate [cytosol_0] + Sorbitol 6-phosphate [cytosol_0] | several | - | unknown genes and (RS_RS01715 or RS_RS23335 or RS_RS14310) | -
D-mannose transport via PEP:Pyr PTS | Phosphoenolpyruvate [cytosol_0] + D-Mannose [extracellular_0] ⇌ Pyruvate [cytosol_0] + D-mannose-6-phosphate [cytosol_0] | several | - | (RS_RS01715 or RS_RS23335 or RS_RS14310) and unknown genes | -
D glucose transport via PEP Pyr PTS | D-Glucose [extracellular_0] + Phosphoenolpyruvate [cytosol_0] ⇌ Pyruvate [cytosol_0] + D-glucose-6-phosphate [cytosol_0] | several | - | (unknown gene and RS_RS23335 and unknown genes and (RS_RS01715 or RS_RS23335 or RS_RS14310) and RS_RS23335 and unknown genes | -
trehalose transport via PEP:Pyr PTS | Phosphoenolpyruvate [cytosol_0] + TRHL [extracellular_0] ⇌ Pyruvate [cytosol_0] + Trehalose 6-phosphate [cytosol_0] | several | - | unknown gene and (RS_RS01715 or RS_RS23335 or RS_RS14310) and unknown genes | -
Cadmium translocating P type ATPase | H2O [cytosol_0] + ATP [cytosol_0] + Cd2+ [cytosol_0] → ADP [cytosol_0] + Phosphate [cytosol_0] + H+ [cytosol_0] + Cd2+ [extracellular_0] | several | 3.6.3.3, 3.6.3.46, 3.A.3.-.- | RS_RS16775 or RS_RS18680 | -
Cob(1)alamin transport via ABC system | H2O [cytosol_0] + ATP [cytosol_0] + Cbl [extracellular_0] → ADP [cytosol_0] + Phosphate [cytosol_0] + H+ [cytosol_0] + Cbl [cytosol_0] | several | 3.6.3.33 | unknown genes and RS_RS12020 and RS_RS12050 | -
ATP phosphohydrolase glycerol 3 phosphate importing | H2O [cytosol_0] + ATP [cytosol_0] + Glycerol-3-phosphate [extracellular_0] → ADP [cytosol_0] + Phosphate [cytosol_0] + H+ [cytosol_0] + Glycerol-3-phosphate [cytosol_0] | several | 3.6.3.20, 7.6.2.j | (RS_RS15305 or RS_RS06350 or RS_RS15310) or RS_RS06335 or (RS_RS06345 or RS_RS16375 or RS_RS15320) or (RS_RS15315 or RS_RS15330 or RS_RS06340) | -
H2Ot5 | H2O [cytosol_0] → H2O [extracellular_0] | several | - | unknown gene | -
NAD(P) transhydrogenase | NADH [cytosol_0] + NADP [cytosol_0] + 2 H+ [extracellular_0] ⇌ NAD [cytosol_0] + NADPH [cytosol_0] + 2 H+ [cytosol_0] | several | 1.6.1.1 | (RS_RS21665 or RS_RS13670 or RS_RS21670 or RS_RS13660) and (WP_011002640.1 or RS_RS13675) | -
nonpolar amino acid transporting ATPase | H2O [cytosol_0] + ATP [cytosol_0] + L-Leucine [extracellular_0] → ADP [cytosol_0] + Phosphate [cytosol_0] + H+ [cytosol_0] + L-Leucine [cytosol_0] | several | 3.6.3.22 | (RS_RS20515 or RS_RS08860 or RS_RS12235 or RS_RS16750 or RS_RS17280) or RS_RS08840 or (RS_RS12245 or RS_RS16735) or (RS_RS12240 or RS_RS17275) or (RS_RS16740 or RS_RS20505 or RS_RS08845 or RS_RS12250 or RS_RS17265) or (RS_RS12255 or RS_RS24755) | -
oligopeptide transporting ATPase | H2O [cytosol_0] + ATP [cytosol_0] + Cys-Gly [extracellular_0] → ADP [cytosol_0] + Phosphate [cytosol_0] + H+ [cytosol_0] + Cys-Gly [cytosol_0] | several | 3.6.3.23, 3.A.1.5.- | RS_RS09525 | -
transport of (r)-3-hydroxybutanoate [extraorganism-cytosol](passive) | (R)-3-Hydroxybutanoate [extracellular_0] ⇌ (R)-3-Hydroxybutanoate [cytosol_0] | several | - | RS_RS12625 | -
Ammonia transport via diffusion | NH3 [extracellular_0] ⇌ NH3 [cytosol_0] | several | - | WP_020831101.1 or RS_RS01690 | -
hexanesulfonate transport via ABC system | H2O [cytosol_0] + ATP [cytosol_0] + hexanesulfonate [extracellular_0] → ADP [cytosol_0] + Phosphate [cytosol_0] + H+ [cytosol_0] + hexanesulfonate [cytosol_0] | several | - | RS_RS06710 and RS_RS06725 and RS_RS06720 | -
iron (II) transport via ABC system | H2O [cytosol_0] + ATP [cytosol_0] + Fe2+ [extracellular_0] → ADP [cytosol_0] + Phosphate [cytosol_0] + H+ [cytosol_0] + Fe2+ [cytosol_0] | several | - | RS_RS18365 | -
oligopeptide transporting ATPase | H2O [cytosol_0] + ATP [cytosol_0] + Gly-Met [extracellular_0] → ADP [cytosol_0] + Phosphate [cytosol_0] + H+ [cytosol_0] + Gly-Met [cytosol_0] | several | 3.6.3.23, 3.A.1.5.- | RS_RS09525 | -
phosphate transporting ATPase | H2O [cytosol_0] + ATP [cytosol_0] + Phosphate [extracellular_0] ⇌ ADP [cytosol_0] + 2 Phosphate [cytosol_0] + H+ [cytosol_0] | several | 3.6.3.27, 3.A.1.7.-, 7.3.2.1 | (RS_RS16585 or RS_RS07670) and RS_RS07675 and RS_RS07685 and RS_RS07680 | -
nonpolar amino acid transporting ATPase | H2O [cytosol_0] + ATP [cytosol_0] + L-Methionine [extracellular_0] → ADP [cytosol_0] + Phosphate [cytosol_0] + L-Methionine [cytosol_0] + H+ [cytosol_0] | several | 3.6.3.22 | unknown gene and (RS_RS16970 or RS_RS04585) and RS_RS04580 | -
cytochrome oxidase bo3 (ubiquinol-8: 2.5 protons) | 0.5 O2 [cytosol_0] + 2.5 H+ [cytosol_0] + Ubiquinol-8 [cytosol_0] → H2O [cytosol_0] + 2.5 H+ [extracellular_0] + Ubiquinone-8 [cytosol_0] | several | - | (WP_011001796.1 or RS_RS14610 or RS_RS09380) or (RS_RS09390 or RS_RS14600 or WP_011002821.1 or WP_011001798.1) or (WP_011001799.1 or WP_011002820.1 or RS_RS14595 or RS_RS09395) or (RS_RS09385 or RS_RS14605) or ((RS_RS23140 or WP_011004492.1 or RS_RS22955) and (WP_011004526.1 or RS_RS22960 or RS_RS23135)) or unknown genes and RS_RS10030 and unknown genes and RS_RS14670 and unknown gene and (WP_011002835.1 or RS_RS14675) and unknown genes | -
oligopeptide transporting ATPase | H2O [cytosol_0] + ATP [cytosol_0] + ala-L-asp-L [extracellular_0] → ADP [cytosol_0] + Phosphate [cytosol_0] + H+ [cytosol_0] + ala-L-asp-L [cytosol_0] | several | 3.6.3.23, 3.A.1.5.- | RS_RS09525 | -
ethanesulfonate transport via ABC system | H2O [cytosol_0] + ATP [cytosol_0] + ethanesulfonate [extracellular_0] → ADP [cytosol_0] + Phosphate [cytosol_0] + H+ [cytosol_0] + ethanesulfonate [cytosol_0] | several | - | RS_RS06725 and RS_RS06710 and RS_RS06720 | -
ATP phosphohydrolase taurine importing | H2O [cytosol_0] + ATP [cytosol_0] + Taurine [extracellular_0] → ADP [cytosol_0] + Phosphate [cytosol_0] + H+ [cytosol_0] + Taurine [cytosol_0] | several | 3.6.3.36, 3.A.1.17.- | (RS_RS06720 and RS_RS06725 and RS_RS06710) or RS_RS06000 or RS_RS09055 | -
Gly-Phe ABC transporters | H2O [cytosol_0] + ATP [cytosol_0] + Gly-Phe [extracellular_0] → ADP [cytosol_0] + Phosphate [cytosol_0] + H+ [cytosol_0] + Gly-Phe [cytosol_0] | several | 3.A.1.5.- | RS_RS09525 | -
spermidine transport via ABC system | H2O [cytosol_0] + ATP [cytosol_0] + Spermidine [extracellular_0] → ADP [cytosol_0] + Phosphate [cytosol_0] + H+ [cytosol_0] + Spermidine [cytosol_0] | several | 3.6.3.31 | RS_RS08755 and RS_RS08745 and unknown genes and RS_RS08760 and RS_RS08750 | -
D methionine transport via ABC system | H2O [cytosol_0] + ATP [cytosol_0] + D-Methionine [extracellular_0] → ADP [cytosol_0] + Phosphate [cytosol_0] + H+ [cytosol_0] + D-Methionine [cytosol_0] | several | 7.4.2.j | unknown gene and RS_RS04580 and (RS_RS16970 or RS_RS04585) | -
formate dehydrogenase (quinone-8: 2 protons) | Formate [cytosol_0] + 3 H+ [cytosol_0] + Ubiquinone-8 [cytosol_0] → CO2 [cytosol_0] + 2 H+ [extracellular_0] + Ubiquinol-8 [cytosol_0] | several | 1.2.2.1 | unknown genes and RS_RS11900 and unknown genes | -
Gly-Cys ABC transporters | H2O [cytosol_0] + ATP [cytosol_0] + Gly-Cys [extracellular_0] → ADP [cytosol_0] + Phosphate [cytosol_0] + H+ [cytosol_0] + Gly-Cys [cytosol_0] | several | 3.A.1.5.- | RS_RS09525 | -
putrescine transport via ABC system | H2O [cytosol_0] + ATP [cytosol_0] + Putrescine [extracellular_0] → ADP [cytosol_0] + Phosphate [cytosol_0] + H+ [cytosol_0] + Putrescine [cytosol_0] | several | 3.6.3.31 | unknown genes and RS_RS08760 and unknown gene and RS_RS08750 and RS_RS08745 and RS_RS08755 | -
D glucuronate transport via proton symport reversible | H+ [extracellular_0] + Glucuronate [extracellular_0] ⇌ H+ [cytosol_0] + Glucuronate [cytosol_0] | several | 2.A.1.14.- | RS_RS05365 or RS_RS21110 | -
NADH dehydrogenase (ubiquinone-8 & 3.5 protons) | NADH [cytosol_0] + 4.5 H+ [cytosol_0] + Ubiquinone-8 [cytosol_0] ⇌ NAD [cytosol_0] + 3.5 H+ [extracellular_0] + Ubiquinol-8 [cytosol_0] | several | 1.6.5.3 | RS_RS10305 and RS_RS10340 and RS_RS10330 and RS_RS10325 and RS_RS10310 and RS_RS10345 and RS_RS10300 and RS_RS10295 and RS_RS10285 and RS_RS10290 and RS_RS10315 and RS_RS10335 and RS_RS10280 and RS_RS10320 | -
oligopeptide transporting ATPase | H2O [cytosol_0] + ATP [cytosol_0] + Gly-Gln [extracellular_0] → ADP [cytosol_0] + Phosphate [cytosol_0] + H+ [cytosol_0] + Gly-Gln [cytosol_0] | several | 3.6.3.23, 3.A.1.5.- | RS_RS09525 | -
allantoin transport in via proton symport | H+ [extracellular_0] + Allantoin [extracellular_0] ⇌ H+ [cytosol_0] + Allantoin [cytosol_0] | several | - | RS_RS06180 | -
L arabinose transport via ABC system | H2O [cytosol_0] + ATP [cytosol_0] + L-Arabinose [extracellular_0] → ADP [cytosol_0] + Phosphate [cytosol_0] + H+ [cytosol_0] + L-Arabinose [cytosol_0] | several | - | RS_RS13800 or RS_RS13795 | -
ATP phosphohydrolase disaccharide importing | H2O [cytosol_0] + ATP [cytosol_0] + Amylotriose [extracellular_0] → ADP [cytosol_0] + Phosphate [cytosol_0] + H+ [cytosol_0] + Amylotriose [cytosol_0] | several | 3.6.3.18 | RS_RS23340 | -
ATP phosphohydrolase vitamin B12 importing | H2O [cytosol_0] + ATP [cytosol_0] + Vitamin B12r [extracellular_0] → ADP [cytosol_0] + Phosphate [cytosol_0] + H+ [cytosol_0] + Vitamin B12r [cytosol_0] | several | 3.6.3.33 | RS_RS12020 and unknown genes | -
D galacturonate transport via proton symport reversible | H+ [extracellular_0] + D-Galacturonate [extracellular_0] ⇌ H+ [cytosol_0] + D-Galacturonate [cytosol_0] | several | 2.A.1.14.- | RS_RS21110 or RS_RS05365 | -
cytosine transport in via proton symport | H+ [extracellular_0] + Cytosine [extracellular_0] ⇌ H+ [cytosol_0] + Cytosine [cytosol_0] | several | - | RS_RS06180 | -
ATP phosphohydrolase polar amino acid importing | H2O [cytosol_0] + ATP [cytosol_0] + L-Aspartate [extracellular_0] → ADP [cytosol_0] + Phosphate [cytosol_0] + L-Aspartate [cytosol_0] + H+ [cytosol_0] | several | 3.6.3.21 | RS_RS02390 and RS_RS02395 and RS_RS02400 and (RS_RS02385 or RS_RS11350) | -
Aspartate transport via proton symport (2 H) | L-Aspartate [extracellular_0] + 2 H+ [extracellular_0] ⇌ L-Aspartate [cytosol_0] + 2 H+ [cytosol_0] | several | - | RS_RS01625 | -
D-galactonate transport via proton symport, reversible | H+ [extracellular_0] + D-Galactonate [extracellular_0] ⇌ H+ [cytosol_0] + D-Galactonate [cytosol_0] | several | - | RS_RS24680 | -
K plus importing ATPase | H2O [cytosol_0] + ATP [cytosol_0] + K+ [extracellular_0] → ADP [cytosol_0] + Phosphate [cytosol_0] + H+ [cytosol_0] + K+ [cytosol_0] | several | 3.6.3.10, 3.6.3.12, 7.2.2.d | RS_RS16950 or RS_RS16945 or RS_RS16955 | -
Thiamine transporter | H+ [extracellular_0] + Thiamin [extracellular_0] ⇌ H+ [cytosol_0] + Thiamin [cytosol_0] | several | - | RS_RS06180 | -
monosaccharide transporting ATPase | H2O [cytosol_0] + ATP [cytosol_0] + Thyminose [extracellular_0] → ADP [cytosol_0] + Phosphate [cytosol_0] + H+ [cytosol_0] + Thyminose [cytosol_0] | several | 3.6.3.17 | RS_RS05035 and RS_RS05025 and unknown gene and RS_RS05030 | -
Maltose-ABC transport | H2O [cytosol_0] + ATP [cytosol_0] + Maltose [extracellular_0] → ADP [cytosol_0] + Phosphate [cytosol_0] + H+ [cytosol_0] + Maltose [cytosol_0] | several | 3.6.3.18, 3.6.3.19, 3.A.1.1.- | RS_RS23340 | -
L-lactate reversible transport via proton symport | H+ [extracellular_0] + L-Lactate [extracellular_0] ⇌ H+ [cytosol_0] + L-Lactate [cytosol_0] | several | - | RS_RS04855 | -
ATP phosphohydrolase polar amino acid importing | H2O [cytosol_0] + ATP [cytosol_0] + L-Glutamate [extracellular_0] → ADP [cytosol_0] + Phosphate [cytosol_0] + L-Glutamate [cytosol_0] + H+ [cytosol_0] | several | 3.6.3.21 | (RS_RS11350 or RS_RS02385) and RS_RS02395 and RS_RS02400 and RS_RS02390 | -
Isethionate transport via ABC system | H2O [cytosol_0] + ATP [cytosol_0] + Isethionate [extracellular_0] → ADP [cytosol_0] + Phosphate [cytosol_0] + H+ [cytosol_0] + Isethionate [cytosol_0] | several | - | RS_RS06725 and RS_RS06710 and RS_RS06720 | -
butanesulfonate transport via ABC system | H2O [cytosol_0] + ATP [cytosol_0] + butanesulfonate [extracellular_0] → ADP [cytosol_0] + Phosphate [cytosol_0] + H+ [cytosol_0] + butanesulfonate [cytosol_0] | several | - | RS_RS06725 and RS_RS06710 and RS_RS06720 | -
Glycine betaine transport via ABC system | H2O [cytosol_0] + ATP [cytosol_0] + BET [extracellular_0] → ADP [cytosol_0] + Phosphate [cytosol_0] + H+ [cytosol_0] + BET [cytosol_0] | several | 3.A.1.12.- | RS_RS17515 | -
Inorganic phosphate transporter | Phosphate [cytosol_0] + H+ [cytosol_0] → Phosphate [extracellular_0] + H+ [extracellular_0] | several | 2.A.20.-.- | RS_RS06585 | -
D galactarte transport via proton symport reversible | H+ [extracellular_0] + D-Mucic acid [extracellular_0] ⇌ H+ [cytosol_0] + D-Mucic acid [cytosol_0] | several | 2.A.3.1.- | RS_RS21080 | -
Malate transport via proton symport (2 H) | 2 H+ [extracellular_0] + L-Malate [extracellular_0] ⇌ 2 H+ [cytosol_0] + L-Malate [cytosol_0] | several | - | RS_RS01625 | -
Gly-Try ABC transporters | H2O [cytosol_0] + ATP [cytosol_0] + Gly-Tyr [extracellular_0] → ADP [cytosol_0] + Phosphate [cytosol_0] + H+ [cytosol_0] + Gly-Tyr [cytosol_0] | several | 3.A.1.5.- | RS_RS09525 | -
sulfate transporting ATPase | H2O [cytosol_0] + ATP [cytosol_0] + Sulfate [extracellular_0] → ADP [cytosol_0] + Phosphate [cytosol_0] + Sulfate [cytosol_0] + H+ [cytosol_0] | several | 3.6.3.25 | RS_RS06755 and RS_RS06745 and RS_RS06750 and RS_RS06700 | -
ATP phosphohydrolase ferric ion transporting | H2O [cytosol_0] + ATP [cytosol_0] + fe3 [extracellular_0] → ADP [cytosol_0] + Phosphate [cytosol_0] + H+ [cytosol_0] + fe3 [cytosol_0] | several | 3.6.3.30, 7.2.2.e | unknown gene | -
nonpolar amino acid transporting ATPase | H2O [cytosol_0] + ATP [cytosol_0] + L-Proline [extracellular_0] → ADP [cytosol_0] + Phosphate [cytosol_0] + H+ [cytosol_0] + L-Proline [cytosol_0] | several | 3.6.3.22 | RS_RS17515 | -
D glucarate transport via proton symport reversible | H+ [extracellular_0] + D-Glucarate [extracellular_0] ⇌ H+ [cytosol_0] + D-Glucarate [cytosol_0] | several | 2.A.3.1.- | RS_RS21080 | -
manganese transport in via proton symport | Mn2+ [extracellular_0] + H+ [extracellular_0] → Mn2+ [cytosol_0] + H+ [cytosol_0] | several | 2.A.55.-.- | RS_RS19660 or RS_RS17320 | -
cobalt transport in/out via permease (no H+) | Co2+ [cytosol_0] ⇌ Co2+ [extracellular_0] | several | - | RS_RS13875 or WP_011002681.1 or RS_RS20305 | -
L-methionine S-oxide transport via ABC system | H2O [cytosol_0] + ATP [cytosol_0] + L-Methionine S-oxide [extracellular_0] → ADP [cytosol_0] + Phosphate [cytosol_0] + H+ [cytosol_0] + L-Methionine S-oxide [cytosol_0] | several | - | unknown gene and (RS_RS16970 or RS_RS04585) and RS_RS04580 | -
chlorideion transport out via diffusion | Cl- [cytosol_0] ⇌ Cl- [extracellular_0] | several | - | RS_RS09100 or WP_011003341.1 or WP_011002350.1 or RS_RS12205 or RS_RS17295 | -
Mercury (Hg+2) ABC transporter | H2O [cytosol_0] + ATP [cytosol_0] + Hg2+ [cytosol_0] → ADP [cytosol_0] + Phosphate [cytosol_0] + H+ [cytosol_0] + Hg2+ [extracellular_0] | several | - | RS_RS18680 or RS_RS16775 | -
oligopeptide transporting ATPase | H2O [cytosol_0] + ATP [cytosol_0] + Ala-Leu [extracellular_0] → ADP [cytosol_0] + Phosphate [cytosol_0] + H+ [cytosol_0] + Ala-Leu [cytosol_0] | several | 3.6.3.23, 3.A.1.5.- | RS_RS09525 | -
nitrate transporting ATPase | H2O [cytosol_0] + ATP [cytosol_0] + Nitrate [extracellular_0] → ADP [cytosol_0] + Phosphate [cytosol_0] + H+ [cytosol_0] + Nitrate [cytosol_0] | several | 3.6.3.26, 7.3.2.e | RS_RS06000 | -
Nitrate reductase (Ubiquinol-8) | 2 H+ [cytosol_0] + Nitrate [cytosol_0] + Ubiquinol-8 [cytosol_0] → H2O [cytosol_0] + 2 H+ [extracellular_0] + Nitrite [cytosol_0] + Ubiquinone-8 [cytosol_0] | several | 1.7.99.4 | RS_RS23020 or (RS_RS21825 and RS_RS21815 and RS_RS21820 and RS_RS21830) | -
nitrate transport in via proton symport | H+ [extracellular_0] + Nitrate [extracellular_0] ⇌ H+ [cytosol_0] + Nitrate [cytosol_0] | several | - | RS_RS23040 | -
cysteate transport via ABC system | H2O [cytosol_0] + ATP [cytosol_0] + L-Cysteate [extracellular_0] → ADP [cytosol_0] + Phosphate [cytosol_0] + H+ [cytosol_0] + L-Cysteate [cytosol_0] | several | - | RS_RS06725 and RS_RS06710 and RS_RS06720 | -
oligopeptide transporting ATPase | H2O [cytosol_0] + ATP [cytosol_0] + gly-asp-L [extracellular_0] → ADP [cytosol_0] + Phosphate [cytosol_0] + H+ [cytosol_0] + gly-asp-L [cytosol_0] | several | 3.6.3.23 | RS_RS09525 | -
MOPS transport via ABC system | H2O [cytosol_0] + ATP [cytosol_0] + MOPS [extracellular_0] → ADP [cytosol_0] + Phosphate [cytosol_0] + H+ [cytosol_0] + MOPS [cytosol_0] | several | - | RS_RS06720 and RS_RS06725 and RS_RS06710 | -
cytochrome oxidase bd (menaquinol-8: 2 protons) | 0.5 O2 [cytosol_0] + 2 H+ [cytosol_0] + Menaquinol 8 [cytosol_0] → H2O [cytosol_0] + 2 H+ [extracellular_0] + Menaquinone 8 [cytosol_0] | several | - | RS_RS14670 or (WP_011001796.1 or RS_RS09380 or RS_RS14610) or (RS_RS23135 or RS_RS22960 or WP_011004526.1) or (RS_RS14675 or WP_011002835.1) or (WP_011001798.1 or WP_011002821.1 or RS_RS14600 or RS_RS09390) or (RS_RS22955 or WP_011004492.1 or RS_RS23140) or RS_RS10030 or (RS_RS14595 or RS_RS09395 or WP_011001799.1 or WP_011002820.1) or (RS_RS14605 or RS_RS09385) | -
Hypoxanthine ion-coupled transport | H+ [extracellular_0] + HYXN [extracellular_0] ⇌ H+ [cytosol_0] + HYXN [cytosol_0] | several | - | RS_RS25155 | -
sulfoacetate transport via ABC system | H2O [cytosol_0] + ATP [cytosol_0] + Sulfoacetate [extracellular_0] → ADP [cytosol_0] + Phosphate [cytosol_0] + H+ [cytosol_0] + Sulfoacetate [cytosol_0] | several | - | RS_RS06720 and RS_RS06725 and RS_RS06710 | -
Dipeptide transport via ABC system (gly-pro-L) | H2O [cytosol_0] + ATP [cytosol_0] + gly-pro-L [extracellular_0] → ADP [cytosol_0] + Phosphate [cytosol_0] + H+ [cytosol_0] + gly-pro-L [cytosol_0] | several | 3.A.1.5.- | RS_RS09525 | -
cytochrome-c oxidase (H+/e- = 2) | 0.5 O2 [cytosol_0] + 6 H+ [cytosol_0] + 2 Cytochrome c2+ [cytosol_0] ⇌ H2O [cytosol_0] + 4 H+ [extracellular_0] + 2 Cytochrome c3+ [cytosol_0] | several | 1.9.3.1 | unknown gene and RS_RS01790 and (RS_RS01785 or WP_020831114.1) and RS_RS01805 | -
thiosulfate transport via ABC system | H2O [cytosol_0] + ATP [cytosol_0] + H2S2O3 [extracellular_0] → ADP [cytosol_0] + Phosphate [cytosol_0] + H+ [cytosol_0] + H2S2O3 [cytosol_0] | several | 3.6.3.25, 7.3.2.d | RS_RS06700 or RS_RS06755 | -
maltohexaose transport via ABC system | H2O [cytosol_0] + ATP [cytosol_0] + Maltohexaose [extracellular_0] → ADP [cytosol_0] + Phosphate [cytosol_0] + H+ [cytosol_0] + Maltohexaose [cytosol_0] | several | - | RS_RS23340 | -
Gly-Leu ABC transporters | H2O [cytosol_0] + ATP [cytosol_0] + Gly-Leu [extracellular_0] → ADP [cytosol_0] + Phosphate [cytosol_0] + H+ [cytosol_0] + Gly-Leu [cytosol_0] | several | 3.A.1.5.- | RS_RS09525 | -
nonpolar amino acid transporting ATPase | H2O [cytosol_0] + ATP [cytosol_0] + L-Isoleucine [extracellular_0] → ADP [cytosol_0] + Phosphate [cytosol_0] + H+ [cytosol_0] + L-Isoleucine [cytosol_0] | several | 3.6.3.22 | (RS_RS20515 or RS_RS17280 or RS_RS08860 or RS_RS12235 or RS_RS16750) or RS_RS08840 or (RS_RS12245 or RS_RS16735) or (RS_RS12240 or RS_RS17275) or (RS_RS16740 or RS_RS20505 or RS_RS08845 or RS_RS12250 or RS_RS17265) | -
O2 transport via diffusion | O2 [extracellular_0] ⇌ O2 [cytosol_0] | several | - | unknown gene | -
Vitamin ABC transport | H2O [cytosol_0] + ATP [cytosol_0] + Vitamin B12 [extracellular_0] → ADP [cytosol_0] + Phosphate [cytosol_0] + H+ [cytosol_0] + Vitamin B12 [cytosol_0] | several | - | RS_RS12020 and unknown genes | -
Dipeptide transport via ABC system (gly-glu) | H2O [cytosol_0] + ATP [cytosol_0] + gly-glu-L [extracellular_0] → ADP [cytosol_0] + Phosphate [cytosol_0] + H+ [cytosol_0] + gly-glu-L [cytosol_0] | several | - | RS_RS09525 | -
methanesulfonate transport via ABC system | H2O [cytosol_0] + ATP [cytosol_0] + methanesulfonate [extracellular_0] → ADP [cytosol_0] + Phosphate [cytosol_0] + H+ [cytosol_0] + methanesulfonate [cytosol_0] | several | - | RS_RS06720 and RS_RS06725 and RS_RS06710 | -
oligopeptide transporting ATPase | H2O [cytosol_0] + ATP [cytosol_0] + Ala-Gln [extracellular_0] → ADP [cytosol_0] + Phosphate [cytosol_0] + H+ [cytosol_0] + Ala-Gln [cytosol_0] | several | 3.6.3.23, 3.A.1.5.- | RS_RS09525 | -
Uracil permease | H+ [extracellular_0] + Uracil [extracellular_0] ⇌ H+ [cytosol_0] + Uracil [cytosol_0] | several | 2.A.40.-.- | RS_RS06180 | -
Dipeptide transport via ABC system (met-ala) | H2O [cytosol_0] + ATP [cytosol_0] + met-L-ala-L [extracellular_0] → ADP [cytosol_0] + Phosphate [cytosol_0] + H+ [cytosol_0] + met-L-ala-L [cytosol_0] | several | 3.A.1.5.- | RS_RS09525 | -
nonpolar amino acid transporting ATPase | H2O [cytosol_0] + ATP [cytosol_0] + L-Valine [extracellular_0] → ADP [cytosol_0] + Phosphate [cytosol_0] + H+ [cytosol_0] + L-Valine [cytosol_0] | several | 3.6.3.22 | (RS_RS17280 or RS_RS12235 or RS_RS08860 or RS_RS16750 or RS_RS20515) or RS_RS08840 or (RS_RS16735 or RS_RS12245) or (RS_RS17275 or RS_RS12240) or (RS_RS17265 or RS_RS16740 or RS_RS20505 or RS_RS12250 or RS_RS08845) | -
Dipeptide transport via ABC system (gly-asn) | H2O [cytosol_0] + ATP [cytosol_0] + gly-asn-L [extracellular_0] → ADP [cytosol_0] + Phosphate [cytosol_0] + H+ [cytosol_0] + gly-asn-L [cytosol_0] | several | 3.A.1.5.- | RS_RS09525 | -
Potassium uptake | K+ [extracellular_0] ⇌ K+ [cytosol_0] | several | 1.A.1.-.- | RS_RS15410 or RS_RS19630 | -
oligopeptide transporting ATPase | H2O [cytosol_0] + ATP [cytosol_0] + Ala-His [extracellular_0] → ADP [cytosol_0] + Phosphate [cytosol_0] + H+ [cytosol_0] + Ala-His [cytosol_0] | several | 3.6.3.23, 3.A.1.5.- | RS_RS09525 | -
CO2 transporter via diffusion | CO2 [extracellular_0] ⇌ CO2 [cytosol_0] | several | - | unknown gene | -
calcium transport in/out via proton antiporter | H+ [cytosol_0] + Ca2+ [extracellular_0] → Ca2+ [cytosol_0] + H+ [extracellular_0] | several | 2.A.19.-.- | unknown gene | -
transport of 4-hydroxybenzyl alcohol [extraorganism-cytosol](passive) | 4-Hydroxy-benzylalcohol [cytosol_0] → 4-Hydroxy-benzylalcohol [extracellular_0] | several | - | unknown gene | -
ZN2t4 | K+ [cytosol_0] + Zn2+ [extracellular_0] + H+ [cytosol_0] → H+ [extracellular_0] + K+ [extracellular_0] + Zn2+ [cytosol_0] | several | - | unknown gene | -
Copper transport via ABC system | H2O [cytosol_0] + ATP [cytosol_0] + Cu2+ [extracellular_0] → ADP [cytosol_0] + Phosphate [cytosol_0] + Cu2+ [cytosol_0] + H+ [cytosol_0] | several | - | RS_RS06385 or RS_RS16775 or RS_RS18680 | -
Copper transporting ATPase | H2O [cytosol_0] + ATP [cytosol_0] + Cu2+ [cytosol_0] → ADP [cytosol_0] + Phosphate [cytosol_0] + Cu2+ [extracellular_0] + H+ [cytosol_0] | several | 3.6.3.-, 3.6.3.4, 3.A.3.-.- | RS_RS18680 or RS_RS06385 or RS_RS16775 | -
Mg2 plus importing ATPase | H2O [cytosol_0] + ATP [cytosol_0] + Mg [extracellular_0] → ADP [cytosol_0] + Phosphate [cytosol_0] + H+ [cytosol_0] + Mg [cytosol_0] | several | 3.6.3.2, 7.2.2.m | unknown gene | -
magnesium transport in/out via permease (no H+) | Mg [cytosol_0] ⇌ Mg [extracellular_0] | several | 1.A.35.-.- | WP_011002202.1 or (RS_RS13875 or WP_011002681.1 or RS_RS20305) | -
L-lysine reversible transport via proton symport | L-Lysine [extracellular_0] + H+ [extracellular_0] ⇌ L-Lysine [cytosol_0] + H+ [cytosol_0] | several | - | RS_RS08880 or WP_011001695.1 or RS_RS08875 or WP_011001696.1 | -
L lysine transport out via proton antiport reversible | L-Lysine [cytosol_0] + H+ [extracellular_0] ⇌ L-Lysine [extracellular_0] + H+ [cytosol_0] | several | - | RS_RS01900 or RS_RS10170 or RS_RS02070 | -
monosaccharide transporting ATPase | H2O [cytosol_0] + ATP [cytosol_0] + D-Ribose [extracellular_0] → ADP [cytosol_0] + Phosphate [cytosol_0] + H+ [cytosol_0] + D-Ribose [cytosol_0] | several | 3.6.3.17 | RS_RS05030 and RS_RS05025 and unknown gene and RS_RS05035 | -
D-ribose transport out via ABC system | H2O [cytosol_0] + ATP [cytosol_0] + D-Ribose [cytosol_0] → ADP [cytosol_0] + Phosphate [cytosol_0] + H+ [cytosol_0] + D-Ribose [extracellular_0] | several | 3.A.1.2.- | RS_RS05035 and unknown gene and RS_RS05025 and RS_RS05030 | -